Cardiolipin Biosynthesis CL(i-13:0/i-19:0/i-20:0/i-24:0) (SMP0059447, PW060386)

Organism: Homo sapiens
Category: Disease

Summary
Cardiolipin (CL) is an important component of the inner mitochondrial membrane where it constitutes about 20% of the total lipid composition. It is essential for the optimal function of numerous enzymes that are involved in mitochondrial energy metabolism. (Wikipedia) Cardiolipin biosynthesis occurs mainly in the mitochondria, but there also exists an alternative synthesis route for CDP-diacylglycerol that takes place in the endoplasmic reticulum. This second route may supplement this pathway. All membrane-localized enzymes are coloured dark green in the image. First, dihydroxyacetone phosphate (or glycerone phosphate) from glycolysis is used by the cytosolic enzyme glycerol-3-phosphate dehydrogenase [NAD(+)] to synthesize sn-glycerol 3-phosphate. Second, the mitochondrial outer membrane enzyme glycerol-3-phosphate acyltransferase esterifies an acyl-group to the sn-1 position of sn-glycerol 3-phosphate to form 1-acyl-sn-glycerol 3-phosphate (lysophosphatidic acid or LPA). Third, the enzyme 1-acyl-sn-glycerol-3-phosphate acyltransferase converts LPA into phosphatidic acid (PA or 1,2-diacyl-sn-glycerol 3-phosphate) by esterifying an acyl-group to the sn-2 position of the glycerol backbone. PA is then transferred to the inner mitochondrial membrane to continue cardiolipin synthesis. Fourth, magnesium-dependent phosphatidate cytidylyltransferase catalyzes the conversion of PA into CDP-diacylglycerol. Fifth, CDP-diacylglycerol--glycerol-3-phosphate 3-phosphatidyltransferase synthesizes phosphatidylglycerophosphate (PGP). Sixth, phosphatidylglycerophosphatase and protein-tyrosine phosphatase dephosphorylates PGP to form phosphatidylglycerol (PG). Last, cardiolipin synthase catalyzes the synthesis of cardiolipin by transferring a phosphatidyl group from a second CDP-diacylglycerol to PG. It requires a divalent metal cation cofactor. Newly synthesized cardiolipins undergo remodeling, a process carried out by the enzyme tafazzin. A mutated tafazzin gene disrupts this post-synthetic remodeling and causes Barth syndrome (BTHS), an X-linked human disease (PMID: 16973164). BTHS patients seem to lack acyl specificity and consequently, many potential cardiolipin species can exist (PMID: 16226238).

Proteins
Phosphatidate cytidylyltransferase 2 (CDS2, O95674); Cardiolipin synthase (CRLS1, Q9UJA2); CDP-diacylglycerol--glycerol-3-phosphate 3-phosphatidyltransferase, mitochondrial (PGS1, Q32NB8); Glycerol-3-phosphate acyltransferase 1, mitochondrial (GPAM, Q9HCL2); Glycerol-3-phosphate dehydrogenase [NAD(+)], cytoplasmic (GPD1, P21695); Phosphatidylglycerophosphatase and protein-tyrosine phosphatase 1 (PTPMT1, Q8WUK0); 1-acyl-sn-glycerol-3-phosphate acyltransferase epsilon (AGPAT5, Q9NUQ2)

Metabolites
CDP-DG(i-13:0/i-19:0); CDP-DG(i-20:0/i-24:0); CL(i-13:0/i-19:0/i-20:0/i-24:0); Coenzyme A; Cytidine monophosphate; Cytidine triphosphate; Dihydroxyacetone phosphate; Glycerol 3-phosphate; Hydrogen Ion; Isononadecanoyl-CoA; Isotridecanoyl-CoA; LPA(i-13:0/0:0); NAD; NADH; PA(i-13:0/i-19:0); PG(i-13:0/i-19:0); PGP(i-13:0/i-19:0); Phosphate; Pyrophosphate; Water

Steps
1. NADH + Dihydroxyacetone phosphate + Hydrogen Ion => NAD + Glycerol 3-phosphate; enzyme: Glycerol-3-phosphate dehydrogenase [NAD(+)], cytoplasmic (GPD1)
2. Isotridecanoyl-CoA + Glycerol 3-phosphate => Coenzyme A + LPA(i-13:0/0:0); enzyme: Glycerol-3-phosphate acyltransferase 1, mitochondrial (GPAM)
3. LPA(i-13:0/0:0) + Isononadecanoyl-CoA => Coenzyme A + PA(i-13:0/i-19:0); enzyme: 1-acyl-sn-glycerol-3-phosphate acyltransferase epsilon (AGPAT5)
4. Cytidine triphosphate + PA(i-13:0/i-19:0) => CDP-DG(i-13:0/i-19:0) + Pyrophosphate; enzyme: Phosphatidate cytidylyltransferase 2 (CDS2); EC 2.7.7.41
5. CDP-DG(i-13:0/i-19:0) + Glycerol 3-phosphate => PGP(i-13:0/i-19:0) + Cytidine monophosphate; enzyme: CDP-diacylglycerol--glycerol-3-phosphate 3-phosphatidyltransferase, mitochondrial (PGS1); EC 2.7.8.5
6. PGP(i-13:0/i-19:0) + Water => PG(i-13:0/i-19:0) + Phosphate; enzyme: Phosphatidylglycerophosphatase and protein-tyrosine phosphatase 1 (PTPMT1)
7. PG(i-13:0/i-19:0) + CDP-DG(i-20:0/i-24:0) => Cytidine monophosphate + CL(i-13:0/i-19:0/i-20:0/i-24:0); enzyme: Cardiolipin synthase (CRLS1)

Linked pathways
Glycolysis via Dihydroxyacetone phosphate

References
PMID 16678169, PMID 21173190, PMID 22409430, PMID 18238778, PMID 16460752, PMID 24549054, PMID 7772607, PMID 14702039, PMID 17974005